Reactions with no subsystem in Aeromonas hydrophila subsp. hydrophila (strain ATCC 7966 / NCIB 9240)
Subsystem of Path2Models BMID000000141012, a genome-scale metabolic model of Aeromonas hydrophila subsp. hydrophila (strain ATCC 7966 / NCIB 9240). It holds 21 reactions and 47 genes.

reaction | equation | compartment | EC | gene rule | PMID
succinate:acceptor oxidoreductase | AH2 + fumarate(2-) <=> succinate(2-) + an oxidized electron acceptor | intracellular | 1.3.99.1 | sdhC [AHA_1923] or sdhD [AHA_1924] or sdhA [AHA_1925] or AHA_RS09720 [AHA_1926] or frdA [AHA_3208] or AHA_RS16240 [AHA_3209] or AHA_RS16245 [AHA_3210] or frdD [AHA_3211] | -
R02508 | H(+) + succinate(2-) + cystathionine <=> L-cysteine zwitterion + O-succinyl-L-homoserinate(1-) | intracellular | 2.5.1.48 | metB [AHA_0589] | -
O3-acetyl-L-serine:thiosulfate 2-amino-2-carboxyethyltransferase (reducing, L-cysteine-forming) | H(+) + thioredoxin + trioxidosulfanidosulfate(1-) + O-acetyl-L-serine zwitterion <=> thioredoxin disulfide + acetate + L-cysteine zwitterion + HSO(3)(-) | intracellular | 2.5.1.47, 2.5.1.49, 4.2.99.8 | cysM [AHA_1504] or cysK [AHA_3038] or AHA_RS02545 [AHA_0506] | -
citrate oxaloacetate-lyase (forming acetate from the pro-S carboxymethyl group of citrate) | citrate <=> acetate + oxaloacetate | intracellular | 4.1.3.6 | AHA_RS09700 [AHA_1922] | -
2-Propyn-1-al:NAD+ oxidoreductase | H2O + prop-2-ynal + NAD(+) <=> 2 H(+) + NADH(2-) + propynoate | intracellular | 1.2.1.3 | exaC [AHA_1248] | -
pyruvate:NAD+ 2-oxidoreductase (CoA-acetylating) | CoA + pyruvate + NAD(+) <=> NADH(2-) + CO(2) + acetyl-CoA(4-) | intracellular | 1.2.1.-, 1.2.1.51, 1.2.4.1, 1.8.1.4, 2.3.1.12 | cutC [AHA_1330] or pflB [AHA_1941] or AHA_RS14435 [AHA_2856] or AHA_RS14480 [AHA_2865] or AHA_RS14485 [AHA_2866] or pdhA [AHA_2867] or lpdA [AHA_3861] or aceF [AHA_3862] or aceE [AHA_3863] | -
Acetyl-CoA:carbon-dioxide ligase (ADP-forming) | acetyl-CoA(4-) + Carboxybiotin-carboxyl-carrier protein <=> malonyl-CoA(5-) + Holo-[carboxylase] | intracellular | 6.4.1.2 | accA [AHA_1189] or accD [AHA_2679] or accB [AHA_3346] or accC [AHA_3347] | -
biotin-carboxyl-carrier-protein:carbon-dioxide ligase (ADP-forming) | ATP + bicarbonate + Holo-[carboxylase] <=> Carboxybiotin-carboxyl-carrier protein + ADP + phosphate | intracellular | 6.3.4.14 | accC [AHA_3347] or accA [AHA_1189] or accD [AHA_2679] or accB [AHA_3346] | -
2-Oxoglutarate dehydrogenase complex | CoA + 2-oxoglutarate + NAD(+) <=> NADH(2-) + CO(2) + succinyl-CoA(5-) | intracellular | 1.2.1.52, 1.2.4.2, 1.8.1.4, 2.3.1.61 | sucA [AHA_1927] or odhB [AHA_1928] or lpdA [AHA_3861] | -
2-oxoglutarate:[dihydrolipoyllysine-residue succinyltransferase]-lipoyllysine 2-oxidoreductase (decarboxylating, acceptor-succinylating) | 2 H(+) + 2-oxoglutarate + Enzyme N6-(lipoyl)lysine <=> CO(2) + [Dihydrolipoyllysine-residue succinyltransferase] S-succinyldihydrolipoyllysine | intracellular | 1.2.4.2 | sucA [AHA_1927] or odhB [AHA_1928] or lpdA [AHA_3861] | -
R09094 | H(+) + formate <=> CO(2) + H2 | intracellular | - | AHA_RS12600 [AHA_2495] or AHA_RS15495 [AHA_3061] or fdh3B [AHA_3062] or AHA_RS15505 [AHA_3063] | -
RXN-13158.c | NAD(+) + (2R,3S)-3-isopropylmalate(2-) <=> NADH(2-) + CO(2) + 4-methyl-2-oxopentanoate | intracellular | 1.1.1.85 | leuB [AHA_0881] | -
methanol:hydrogen-peroxide oxidoreductase | 2 H2O + formaldehyde <=> methanol + hydrogen peroxide | intracellular | 1.11.1.21, 1.11.1.6, 1.11.1.7 | AHA_RS20180 [AHA_3994] | -
R07462 | C15814 <=> C15815 | intracellular | 2.7.7.73 | AHA_RS02205 [AHA_0441] | -
R07465 | 2-iminoacetate + C15815 + L-tyrosine zwitterion <=> 4-methyl-5-(2-phosphonatooxyethyl)thiazole(2-) | intracellular | - | AHA_RS02215 [AHA_0443] | -
R07464 | 4-methyl-5-(2-phosphonatooxyethyl)thiazole(2-) <=> C15815 + 1-deoxy-D-xylulose 5-phosphate(2-) + L-tyrosine zwitterion | intracellular | - | AHA_RS02215 [AHA_0443] or thiH [AHA_0444] | -
Cystathionine L-homocysteine-lyase (deaminating) | H2O + cystathionine <=> homocysteine zwitterion + NH4(+) + pyruvate | intracellular | 4.4.1.8 | AHA_RS07190 [AHA_1428] or AHA_RS15735 [AHA_3110] | -
2-Acetolactate pyruvate-lyase (carboxylating) | pyruvate + 2-Hydroxyethyl-ThPP <=> H(+) + 2-acetyllactate + Thiamine diphosphate | intracellular | 2.2.1.6 | AHA_RS04470 [AHA_0887] or ilvN [AHA_0889] or alsS [AHA_1126] or ilvG [AHA_4204] | -
citrate hydroxymutase | isocitrate(3-) <=> citrate | intracellular | 4.2.1.3 | acnB [AHA_3856] | -
3-isopropylmalate dehydratase | (2S)-2-isopropylmalate(2-) <=> (2R,3S)-3-isopropylmalate(2-) | intracellular | 4.2.1.33 | leuC [AHA_0880] or leuD [AHA_0879] | -
BIOMASS_REACTION | glycine + L-tyrosine zwitterion + L-aspartate(1-) + L-lysinium(1+) + L-threonine zwitterion + L-isoleucine zwitterion + L-leucine zwitterion + L-valine zwitterion + L-argininium(1+) + L-asparagine zwitterion + glutamate(1-) + L-glutamine zwitterion + L-proline + L-histidine zwitterion + L-alanine zwitterion + L-serine + L-cysteine zwitterion + L-methionine zwitterion + L-phenylalanine + L-tryptophan zwitterion + AMP + GMP(3-) + CMP + UMP(2-) + dAMP + dGMP(2-) + dCMP(2-) + dTMP + glycogen + ATP => ADP + phosphate + biomass | biomass | - | - | -

Genes: sdhC, sdhD, sdhA, AHA_RS09720, frdA, AHA_RS16240, AHA_RS16245, frdD, accC, accA, accD, accB, cysM, cysK, AHA_RS02545, exaC, AHA_RS04470, ilvN, alsS, ilvG, AHA_RS20180, AHA_RS02215, thiH, AHA_RS02205, metB, AHA_RS07190, AHA_RS15735, acnB, cutC, pflB, AHA_RS14435, AHA_RS14480, AHA_RS14485, pdhA, lpdA, aceF, aceE, sucA, odhB, AHA_RS09700, AHA_RS12600, AHA_RS15495, fdh3B, AHA_RS15505, leuB, leuC, leuD